Vitamin B12 metabolism in Salmonella enterica subsp enterica serovar Agona str 59 F 08
Subsystem of AGORA2 Salmonella enterica subsp enterica serovar Agona str 59 F 08, a genome-scale metabolic model of Salmonella enterica subsp enterica serovar Agona str 59 F 08, version 2.01. It holds 36 reactions and 30 genes.

reaction | equation | compartment | EC | gene rule | PMID
Cobinamide adenyltransferase | ATP + Cobinamide + H+ <-> Adenosyl cobinamide + triphosphate(5-) | cytosol | 2.5.1.17 | SA59_RS18270 | -
Adenosyl cobinamide kinase | Adenosyl cobinamide + ATP -> Adenosyl cobinamide phosphate + ADP + H+ | cytosol | 2.7.1.156 | SA59_RS21945 or (SA59_RS23960 or WP_000951827.1) | -
Adenosyl cobinamide phosphate guanyltransferase | Adenosyl cobinamide phosphate + GTP + H+ -> Adenosine-GDP-cobinamide + Diphosphate | cytosol | 2.7.1.156 | 1265631.3.3359_35.peg | -
Adenosylcobalamin 5-phosphate synthase | Adenosine-GDP-cobinamide + N1-(alpha-D-ribosyl)-5,6-dimethylbenzimidazole -> Adenosylcobalamin + GMP + H+ | cytosol | 3.1.3.73 | 1265631.3.3360_37.peg | -
Adenosyl cobinamide kinase (GTP) | Adenosyl cobinamide + GTP -> Adenosyl cobinamide phosphate + GDP + H+ | cytosol | 2.7.1.156 | SA59_RS21945 or (SA59_RS23960 or WP_000951827.1) | -
NADH cobIIalamin oxidoreductase | 2 Cob(I)alamin + H+ + NAD+ <-> 2 Cob(II)alamin + NADH | cytosol | 1.16.1.4 | SA59_RS21770 | -
precorrin-3B C17-methyltransferase | S-Adenosyl-L-methionine + cobalt-precorrin 3 -> S-Adenosyl-L-homocysteine + cobalt-precorrin 4 | cytosol | 2.1.1.131 | 1265631.3.3349_9.peg or 1265631.3.3350_9.peg | -
S adenosyl L methionine precorrin 1 C methyltransferase | S-Adenosyl-L-methionine + Precorrin 1 <-> S-Adenosyl-L-homocysteine + dihydrosirohydrochlorin | cytosol | - | SA59_RS22235 | -
S adenosyl L methionine uroporphyrinogen III C methyltransferase | S-Adenosyl-L-methionine + Uroporphyrinogen III <-> S-Adenosyl-L-homocysteine + H+ + Precorrin 1 | cytosol | - | SA59_RS22235 | -
precorrin-2 C20-methyltransferase | S-Adenosyl-L-methionine + dihydrosirohydrochlorin -> S-Adenosyl-L-homocysteine + H+ + Precorrin 3 A | cytosol | 2.1.1.130 | 1265631.3.3353.peg | -
sirohydrochlorin dehydrogenase (NAD) | dihydrosirohydrochlorin + NAD+ -> H+ + NADH + sirohydrochlorin | cytosol | 1.3.1.76, 2.1.1.107 | 1265631.3.3432_1.peg or 1265631.3.3432_1.peg | -
sirohydrochlorin cobaltochelatase, irreversible | Co2+ + sirohydrochlorin -> cobalt-precorrin 2 + H+ | cytosol | 4.99.1.3 | 1265631.3.3352_3.peg | -
sirohydrochlorin ferrochelatase | Fe2+ + sirohydrochlorin -> 3 H+ + Siroheme | cytosol | 2.1.1.107, 1.3.1.76, 4.99.1.4 | SA59_RS22235 or SA59_RS21910 | -
precorrin-4 C11-methyltransferase | S-Adenosyl-L-methionine + cobalt-precorrin 4 -> S-Adenosyl-L-homocysteine + cobalt-precorrin 5 + H+ | cytosol | 2.1.1.133 | - | -
precorrin-5 C1-methyltransferase | S-Adenosyl-L-methionine + cobalt-precorrin 5 + H2O -> Acetaldehyde + S-Adenosyl-L-homocysteine + cobalt-precorrin 6 + H+ | cytosol | 2.1.1.- | - | -
precorrin-6A reductase | cobalt-precorrin 6 + H+ + NADPH -> cobalt-dihydro-precorrin 6 + NADP+ | cytosol | 1.3.1.54 | 1265631.3.3351_15.peg | -
precorrin-6Y C5,15-methyltransferase (decarboxylating) | 2 S-Adenosyl-L-methionine + cobalt-dihydro-precorrin 6 -> 2 S-Adenosyl-L-homocysteine + CO2 + cobalt-precorrin 8 + H+ | cytosol | 2.1.1.132 | 1265631.3.3346.peg | -
precorrin-8X methylmutase | cobalt-precorrin 8 <-> Cobyrinate | cytosol | 5.4.1.2 | 1265631.3.3344_24.peg | -
Cob(II)yrinate a,c-diamide synthase (glutamine-hydrolysing) | 2 ATP + Cobyrinate + 2 L-glutamine + H2O -> 2 ADP + Cob(II)yrinate a,c diamide + 2 L-glutamate + H+ + Diphosphate | cytosol | 6.3.1.- | 1265631.3.3342_27.peg | -
cob(II)yrinic acid a,c-diamide reductase | 2 Cob(II)yrinate a,c diamide + NADH -> 2 Cob(I)yrinate a,c diamide + H+ + NAD+ | cytosol | 1.16.8.1 | - | -
cob(I)yrinic acid a,c-diamide adenosyltransferase | ATP + Cob(I)yrinate a,c diamide + H+ -> Adenosyl cobyrinate diamide + triphosphate(5-) | cytosol | 2.5.1.17 | 1265631.3.2550_31.peg or 1265631.3.3327_31.peg | -
adenosylcobyric acid synthase (glutamine-hydrolysing) | Adenosyl cobyrinate diamide + 4 ATP + 4 L-glutamine + 4 H2O -> adenosyl-cobyric acid + 4 ADP + 4 L-glutamate + 4 H+ + 4 phosphate | cytosol | 6.3.5.10 | 1265631.3.3358.peg | -
adenosylcobinamide-phosphate synthase | adenosyl-cobyric acid + 1-Aminopropan-2-ol + ATP -> Adenosyl cobinamide + ADP + H+ + phosphate | cytosol | 6.3.1.10 | 1265631.3.3043.peg | -
adenosylcobinamide-phosphate synthase | adenosyl-cobyric acid + D-1-Aminopropan-2-ol O-phosphate + ATP -> Adenosyl cobinamide phosphate + ADP + H+ + phosphate | cytosol | 6.3.1.10 | 1265631.3.3343.peg | -
Precorrin-5 C1-methyltransferase, step 2 | S-Adenosyl-L-methionine + Cobalt-precorrin-5b -> S-Adenosyl-L-homocysteine + cobalt-precorrin 6 | cytosol | - | 1265631.3.3345_13.peg | -
Oxygen Independent coproporphyrinogen-III oxidase | 2 S-Adenosyl-L-methionine + Coproporphyrinogen III -> 2 CO2 + 2 5-Deoxyadenosine + 2 L-methionine + Protoporphyrinogen IX | cytosol | 1.3.99.22 | SA59_RS22300 | -
protoporphyrinogen oxidase (anaerobic) | 3 Fumarate + Protoporphyrinogen IX -> Protoporphyrin + 3 Succinate | cytosol | 1.3.3.4 | SA59_RS24100 | -
L threonine kinase | ATP + L-threonine -> ADP + H+ + L-Threonine O-3-phosphate | cytosol | 2.7.1.177 | - | -
threonine-phosphate decarboxylase | H+ + L-Threonine O-3-phosphate -> D-1-Aminopropan-2-ol O-phosphate + CO2 | cytosol | 4.1.1.81 | 1265631.3.619.peg | -
precorrin-3B C17-methyltransferase | S-Adenosyl-L-methionine + Precorrin 3B -> S-Adenosyl-L-homocysteine + 3 H+ + Precorrin 4 | cytosol | 2.1.1.131 | 1265631.3.3349_9.peg or 1265631.3.3350_9.peg | -
precorrin-4 C11-methyltransferase | S-Adenosyl-L-methionine + Precorrin 4 -> S-Adenosyl-L-homocysteine + H+ + Precorrin 5 | cytosol | 2.1.1.133 | 1265631.3.3348.peg | -
precorrin-6A reductase | H+ + NADPH + Precorrin 6A -> NADP+ + Precorrin 6B | cytosol | 1.3.1.54 | 1265631.3.3351_15.peg | -
precorrin-6Y C5,15-methyltransferase (decarboxylating) | 2 S-Adenosyl-L-methionine + Precorrin 6B -> 2 S-Adenosyl-L-homocysteine + CO2 + 2 H+ + Precorrin 8 | cytosol | 2.1.1.132 | 1265631.3.3347_17.peg | -
precorrin-8X methylmutase | H+ + Precorrin 8 -> Hydrogenobyrinate | cytosol | 5.4.1.2 | 1265631.3.3344_24.peg | -
Hydrogenobyrinate  <=> Hydrogenobyrinate a,c diamide | 2 ATP + 2 L-glutamine + H2O + Hydrogenobyrinate -> 2 ADP + 2 L-glutamate + H+ + Hydrogenobyrinate a,c diamide + Diphosphate | cytosol | 6.3.5.9, 6.3.5.11 | 1265631.3.3342_27.peg | -
alpha-ribazole 5-phosphate phosphatase | N1-(5-Phospho-alpha-D-ribosyl)-5,6-dimethylbenzimidazole + H2O -> phosphate + N1-(alpha-D-ribosyl)-5,6-dimethylbenzimidazole | cytosol | 3.1.3.- | SA59_RS09620 | -